Glycolysis / Gluconeogenesis in Chlamydomonas reinhardtii
Subsystem of creinhardtii (AuReMe/aureme_docker), a genome-scale metabolic model of Chlamydomonas reinhardtii. It holds 49 reactions and 55 genes.

1. Aldose 1-epimerase (A1E), EC 5.1.3.3
   alpha-D-glucose <=> beta-D-glucose  (cytosol)
   Genes: Cre06.g262050.t1.2

2. Glucokinase/hexokinase (glc-B) (GLUKB)
   ATP + beta-D-glucose => ADP + beta-D-glucose 6-phosphate + H+  (cytosol)
   Genes: Cre01.g032700.t1.2 or Cre02.g117500.t1.2

3. Glucose-6-phosphate epimerase (G6PI), EC 5.1.3.15, 5.3.1.9
   alpha-D-glucose 6 phosphate <=> beta-D-glucose 6-phosphate  (cytosol)
   Genes: (Cre03.g175400.t1.2 or Cre03.g175400.t2.1) or Cre07.g347100.t1.2 or Cre16.g677450.t1.2

4. glucose-6-phosphate isomerase (g6p-B) (PGIB)
   beta-D-glucose 6-phosphate <=> beta-D-Fructose 6-phosphate  (cytosol)
   Genes: Cre03.g175400.t1.2 or Cre03.g175400.t2.1

5. glucose-6-phosphate isomerase (g6p-A) (PGIA), EC 5.3.1.9
   alpha-D-glucose 6 phosphate <=> beta-D-Fructose 6-phosphate  (cytosol)
   Genes: Cre03.g175400.t1.2 or Cre03.g175400.t2.1

6. fructose-bisphosphate aldolase, flagellar (FBAf), EC 4.1.2.13
   beta-D-Fructose 1,6-bisphosphate <=> Dihydroxyacetone phosphate + D-glyceraldehyde 3-phosphate  (flagellum)
   Genes: Cre02.g093450.t1.2 or Cre02.g115650.t1.2

7. glyceraldehyde-3-phosphate dehydrogenase (NAD). flagellar (GAPDHf), EC 1.2.1.12, 1.2.1.59
   D-glyceraldehyde 3-phosphate + NAD+ + Phosphate <=> 3-Phospho-D-glyceroyl phosphate + H+ + NADH  (flagellum)
   Genes: Cre07.g354200.t1.2

8. phosphoglycerate kinase, flagellar (PGKf), EC 2.7.2.3
   3-Phospho-D-glyceroyl phosphate + ADP <=> 3-Phospho-D-glycerate + ATP  (flagellum)

9. phosphoglycerate mutase, flagellar (PGMf), EC 5.4.2.1, 5.4.2.11, 5.4.2.12
   3-Phospho-D-glycerate <=> D-Glycerate 2-phosphate  (flagellum)
   Genes: Cre10.g460300.t1.2 or Cre12.g518950.t1.2 or Cre12.g527400.t1.1 or Cre03.g166950.t1.2 or Cre03.g182300.t1.1 or Cre06.g272050.t1.2 or Cre05.g232550.t1.2

10. enolase, flagellar (ENOf), EC 4.2.1.11
   D-Glycerate 2-phosphate <=> H2O + Phosphoenolpyruvate  (flagellum)
   Genes: Cre12.g513200.t1.2

11. pyruvate kinase, flagellar (PYKf), EC 2.7.1.40
   ADP + H+ + Phosphoenolpyruvate => ATP + Pyruvate  (flagellum)
   Genes: Cre12.g533550.t1.1 or Cre10.g426292.t1.1 or Cre05.g234700.t1.1 or Cre03.g144847.t1.1 or (Cre02.g147900.t1.1 or Cre02.g147900.t2.1 or Cre02.g147900.t3.1 or Cre02.g147900.t4.1)

12. fructose-bisphosphate aldolase, mitochondria (FBAm), EC 4.1.2.13
   beta-D-Fructose 1,6-bisphosphate <=> Dihydroxyacetone phosphate + D-glyceraldehyde 3-phosphate  (mitochondria)
   Genes: Cre02.g093450.t1.2 or (Cre05.g234550.t1.2 or Cre05.g234550.t2.1)

13. glyceraldehyde 3-phosphate dehydrogenase (NAD), mitochondria (GAPDHm), EC 1.2.1.12, 1.2.1.59
   D-glyceraldehyde 3-phosphate + NAD+ + Phosphate <=> 3-Phospho-D-glyceroyl phosphate + H+ + NADH  (mitochondria)
   Genes: Cre12.g485150.t1.2

14. phosphoglycerate kinase, mitochondrial (PGKm), EC 2.7.2.3
   3-Phospho-D-glyceroyl phosphate + ADP <=> 3-Phospho-D-glycerate + ATP  (mitochondria)

15. phosphoglycerate mutase, mitochondria (PGMm), EC 5.4.2.1, 5.4.2.11, 5.4.2.12
   3-Phospho-D-glycerate <=> D-Glycerate 2-phosphate  (mitochondria)
   Genes: Cre10.g460300.t1.2 or Cre12.g518950.t1.2 or Cre12.g527400.t1.1 or Cre03.g166950.t1.2 or Cre03.g182300.t1.1 or Cre06.g272050.t1.2 or Cre05.g232550.t1.2

16. enolase, mitochondria (ENOm), EC 4.2.1.11
   D-Glycerate 2-phosphate <=> H2O + Phosphoenolpyruvate  (mitochondria)
   Genes: Cre12.g513200.t1.2

17. pyruvate kinase, mitochondrial (PYKm), EC 2.7.1.40
   ADP + H+ + Phosphoenolpyruvate => ATP + Pyruvate  (mitochondria)
   Genes: Cre12.g533550.t1.1 or Cre10.g426292.t1.1 or Cre05.g234700.t1.1 or Cre03.g144847.t1.1 or (Cre02.g147900.t1.1 or Cre02.g147900.t2.1 or Cre02.g147900.t3.1 or Cre02.g147900.t4.1)

18. pyruvate dehydrogenase (lipoamide), mitochondrial irreversible (PDHam1mi), EC 1.2.4.1, 2.2.1.6, 4.1.1.1
   Pyruvate + Thiamine diphosphate + H+ => 2-(alpha-Hydroxyethyl)thiamine diphosphate + CO2  (mitochondria)
   Genes: (Cre16.g677026.t1.1 and Cre07.g337650.t1.2) or (Cre16.g677026.t1.1 and Cre03.g165700.t1.1) or (Cre01.g055453.t1.1 and Cre09.g386758.t1.1)

19. Pyruvate dehydrogenase (lipoamide), mitochondrial irreversible (PDHam2mi), EC 1.2.4.1
   2-(alpha-Hydroxyethyl)thiamine diphosphate + Lipoamide => S-Acetyldihydrolipoamide + Thiamine diphosphate  (mitochondria)
   Genes: (Cre16.g677026.t1.1 and Cre07.g337650.t1.2) or (Cre16.g677026.t1.1 and Cre03.g165700.t1.1) or (Cre01.g055453.t1.1 and Cre09.g386758.t1.1)

20. pyruvate dehydrogenase (dihydrolipoamide acetyltransferase) (PDHe2r), EC 2.3.1.12, 2.3.1.168
   S-Acetyldihydrolipoamide + CoA <=> Acetyl-CoA + Dihydrolipoamide  (mitochondria)
   Genes: Cre06.g252550.t1.1 or Cre09.g386735.t1.1

21. dihydrolipoamide dehydrogenase (E3), mitochondrial (PDHe3mr)
   Dihydrolipoamide + NAD+ <=> H+ + Lipoamide + NADH  (mitochondria)
   Genes: Cre18.g749847.t1.1 or Cre18.g749847.t2.1

22. Pyruvate decarboxylase (PDCm), EC 4.1.1.1
   2-(alpha-Hydroxyethyl)thiamine diphosphate => Acetaldehyde + Thiamine diphosphate  (mitochondria)
   Genes: Cre03.g165700.t1.1

23. phosphoglucomutase (PGCM), EC 5.4.2.2, 5.4.2.5
   D-Glucose 1-phosphate <=> alpha-D-glucose 6 phosphate  (cytosol)
   Genes: Cre01.g012600.t1.1 or Cre06.g278210.t1.1

24. phosphoglucomutase, chloroplast (PGMTh), EC 5.4.2.2, 5.4.2.5
   D-Glucose 1-phosphate <=> alpha-D-glucose 6 phosphate  (chloroplast)
   Genes: Cre06.g278210.t1.1

25. glucose-6-phosphate epimerase, chloroplast (G6PIh), EC 5.1.3.15, 5.3.1.9
   alpha-D-glucose 6 phosphate <=> beta-D-glucose 6-phosphate  (chloroplast)
   Genes: (Cre03.g175400.t1.2 or Cre03.g175400.t2.1) or Cre07.g347100.t1.2 or Cre16.g677450.t1.2

26. glucose-6-phosphate isomerase, chloroplast (g6p-B) (PGIBh), EC 5.3.1.9
   beta-D-glucose 6-phosphate <=> beta-D-Fructose 6-phosphate  (chloroplast)
   Genes: Cre03.g175400.t1.2 or Cre03.g175400.t2.1

27. glucose-6-phosphate isomerase, chloroplast (g6p-A) (PGIAh), EC 5.3.1.9
   alpha-D-glucose 6 phosphate <=> beta-D-Fructose 6-phosphate  (chloroplast)
   Genes: Cre03.g175400.t1.2 or Cre03.g175400.t2.1

28. phosphofructokinase (PFKh), EC 2.7.1.11
   ATP + beta-D-Fructose 6-phosphate => ADP + beta-D-Fructose 1,6-bisphosphate + H+  (chloroplast)
   Genes: Cre12.g553250.t1.2 or Cre06.g262900.t1.2 or Cre11.g467552.t1.1 Closed in the default model.

29. fructose-bisphosphate aldolase (FBAh), EC 4.1.2.13
   beta-D-Fructose 1,6-bisphosphate <=> Dihydroxyacetone phosphate + D-glyceraldehyde 3-phosphate  (chloroplast)
   Genes: (Cre01.g006950.t1.1 or Cre01.g006950.t2.1) or Cre02.g093450.t1.2 Closed in the default model.

30. triosephosphate isomerase (TPIh), EC 5.3.1.1
   Dihydroxyacetone phosphate <=> D-glyceraldehyde 3-phosphate  (chloroplast)
   Genes: Cre01.g029300.t1.2

31. glyceraldehyde 3-phosphate dehydrogenase (NAD) (GAPDHh), EC 1.2.1.12, 1.2.1.59
   D-glyceraldehyde 3-phosphate + NAD+ + Phosphate <=> 3-Phospho-D-glyceroyl phosphate + H+ + NADH  (chloroplast)
   Genes: Cre01.g010900.t1.2 or Cre12.g485150.t1.2

32. Acylphosphatase, chloroplast (ACPh), EC 3.6.1.7
   3-Phospho-D-glyceroyl phosphate + H2O => 3-Phospho-D-glycerate + H+ + Phosphate  (chloroplast)
   Genes: Cre12.g541850.t1.2

33. phosphoglycerate kinase, chloroplast (PGKh), EC 2.7.2.3
   3-Phospho-D-glyceroyl phosphate + ADP <=> 3-Phospho-D-glycerate + ATP  (chloroplast)
   Genes: Cre11.g467770.t1.1

34. Pyrroloquinoline-quinone maintenance (PQQm)
   PQQ (Pyrroloquinoline-quinone) oxidized form + H+ <=> PQQ (pyrroloquinoline-quinone) reduced form  (glyoxysome)

35. alcohol dehydrogenase (ALCDH_pqq_x)
   Ethanol + PQQ (Pyrroloquinoline-quinone) oxidized form => Acetaldehyde + PQQ (pyrroloquinoline-quinone) reduced form + H+  (glyoxysome)

36. Glucokinase/hexokinase (glc-A) (GLUKA), EC 2.7.1.1, 2.7.1.2
   ATP + alpha-D-glucose => ADP + alpha-D-glucose 6 phosphate + H+  (cytosol)
   Genes: Cre01.g032700.t1.2 or Cre02.g117500.t1.2

37. Glucokinase/hexokinase, chloroplast (glc-A) (GLUKAh), EC 2.7.1.1, 2.7.1.2
   ATP + alpha-D-glucose => ADP + alpha-D-glucose 6 phosphate + H+  (chloroplast)
   Genes: Cre01.g032700.t1.2 or Cre02.g117500.t1.2

38. Glucokinase/hexokinase, chloroplast (glc-B) (GLUKBh)
   ATP + beta-D-glucose => ADP + beta-D-glucose 6-phosphate + H+  (chloroplast)
   Genes: Cre01.g032700.t1.2 or Cre02.g117500.t1.2

39. enolase (ENO), EC 4.2.1.11
   D-Glycerate 2-phosphate <=> H2O + Phosphoenolpyruvate  (cytosol)
   Genes: Cre12.g513200.t1.2

40. pyruvate kinase (PYK), EC 2.7.1.40
   ADP + H+ + Phosphoenolpyruvate => ATP + Pyruvate  (cytosol)
   Genes: Cre12.g533550.t1.1 or Cre06.g280950.t1.2 or Cre10.g426292.t1.1 or Cre05.g234700.t1.1 or Cre03.g144847.t1.1 or (Cre02.g147900.t1.1 or Cre02.g147900.t2.1 or Cre02.g147900.t3.1 or Cre02.g147900.t4.1)

41. phosphoglycerate mutase (PGM), EC 5.4.2.1, 5.4.2.11, 5.4.2.12
   3-Phospho-D-glycerate <=> D-Glycerate 2-phosphate  (cytosol)
   Genes: Cre10.g460300.t1.2 or Cre12.g518950.t1.2 or Cre12.g527400.t1.1 or Cre03.g166950.t1.2 or Cre03.g182300.t1.1 or Cre06.g272050.t1.2 or Cre05.g232550.t1.2

42. Acylphosphatase (ACP)
   3-Phospho-D-glyceroyl phosphate + H2O => 3-Phospho-D-glycerate + H+ + Phosphate  (cytosol)
   Genes: Cre12.g541850.t1.2

43. phosphoglycerate kinase (PGK), EC 2.7.2.3
   3-Phospho-D-glycerate + ATP <=> 3-Phospho-D-glyceroyl phosphate + ADP  (cytosol)
   Genes: Cre07.g354250.t1.2

44. glyceraldehyde-3-phosphate dehydrogenase (phosphorylating) (GAPDHi)
   3-Phospho-D-glyceroyl phosphate + H+ + NADH => D-glyceraldehyde 3-phosphate + NAD+ + Phosphate  (cytosol)
   Genes: Cre07.g354200.t1.2

45. pyruvate dehydrogenase (dihydrolipoamide acetyltransferase), chloroplast (PDHe2hr), EC 2.3.1.12, 2.3.1.168
   S-Acetyldihydrolipoamide + CoA <=> Acetyl-CoA + Dihydrolipoamide  (chloroplast)
   Genes: Cre03.g158900.t1.2

46. dihydrolipoamide dehydrogenase (E3), chloroplast (PDHe3hr), EC 1.8.1, 1.8.1.4
   Dihydrolipoamide + NAD+ <=> H+ + Lipoamide + NADH  (chloroplast)
   Genes: Cre01.g016500.t1.1

47. Pyruvate dehydrogenase (lipoamide), chloroplast irreversible (PDHam2hi), EC 1.2.4.1
   2-(alpha-Hydroxyethyl)thiamine diphosphate + Lipoamide => S-Acetyldihydrolipoamide + Thiamine diphosphate  (chloroplast)
   Genes: (Cre02.g099850.t1.1 and Cre03.g194200.t1.2) or (Cre01.g055453.t1.1 and Cre09.g386758.t1.1)

48. pyruvate dehydrogenase (acetyl-transferring) (PDHam1hi), EC 1.2.4.1, 2.2.1.6, 4.1.1.1
   Pyruvate + Thiamine diphosphate + H+ => 2-(alpha-Hydroxyethyl)thiamine diphosphate + CO2  (chloroplast)
   Genes: (Cre02.g099850.t1.1 and Cre03.g194200.t1.2) or (Cre01.g055453.t1.1 and Cre09.g386758.t1.1)

49. Pyruvate decarboxylase, chloroplast (PDCh), EC 4.1.1.1
   2-(alpha-Hydroxyethyl)thiamine diphosphate => Acetaldehyde + Thiamine diphosphate  (chloroplast)

Genes: Cre06.g262050.t1.2, Cre12.g513200.t1.2, Cre02.g093450.t1.2, Cre02.g115650.t1.2, Cre01.g006950.t1.1, Cre01.g006950.t2.1, Cre05.g234550.t1.2, Cre05.g234550.t2.1, Cre03.g175400.t1.2, Cre03.g175400.t2.1, Cre07.g347100.t1.2, Cre16.g677450.t1.2, Cre07.g354200.t1.2, Cre01.g010900.t1.2, Cre12.g485150.t1.2, Cre01.g012600.t1.1, Cre06.g278210.t1.1, Cre10.g460300.t1.2, Cre12.g518950.t1.2, Cre12.g527400.t1.1, Cre03.g166950.t1.2, Cre03.g182300.t1.1, Cre06.g272050.t1.2, Cre05.g232550.t1.2, Cre12.g541850.t1.2, Cre01.g032700.t1.2, Cre02.g117500.t1.2, Cre12.g553250.t1.2, Cre06.g262900.t1.2, Cre11.g467552.t1.1, Cre03.g158900.t1.2, Cre06.g252550.t1.1, Cre09.g386735.t1.1, Cre02.g099850.t1.1, Cre03.g194200.t1.2, Cre01.g055453.t1.1, Cre09.g386758.t1.1, Cre16.g677026.t1.1, Cre07.g337650.t1.2, Cre03.g165700.t1.1, Cre01.g016500.t1.1, Cre11.g467770.t1.1, Cre07.g354250.t1.2, Cre01.g029300.t1.2, Cre12.g533550.t1.1, Cre06.g280950.t1.2, Cre10.g426292.t1.1, Cre05.g234700.t1.1, Cre03.g144847.t1.1, Cre02.g147900.t1.1, Cre02.g147900.t2.1, Cre02.g147900.t3.1, Cre02.g147900.t4.1, Cre18.g749847.t1.1, Cre18.g749847.t2.1